iCN718 strain model 470.2911: Aminosugars metabolism
Organism: Acinetobacter baumannii strain 470.2911
9 reactions and 7 genes.

1. Glutamine-fructose-6-phosphate transaminase (GF6PTA), EC 2.6.1.16
   D-Fructose 6-phosphate + L-Glutamine -> D-Glucosamine 6-phosphate + L-Glutamate  (cytosol)
   Genes: ABAYE0089

2. Phosphoglucosamine mutase (PGAMT), EC 5.4.2.10
   D-Glucosamine 1-phosphate <-> D-Glucosamine 6-phosphate  (cytosol)
   Genes: ABAYE0167

3. Glucosamine-1-phosphate N-acetyltransferase (G1PACT), EC 2.3.1.157, 2.3.1.4
   Acetyl-CoA + D-Glucosamine 1-phosphate -> N-Acetyl-D-glucosamine 1-phosphate + CoA + H+  (cytosol)
   Genes: ABAYE0090

4. UDP-N-acetylglucosamine diphosphorylase (UAGDP), EC 2.7.7.23
   N-Acetyl-D-glucosamine 1-phosphate + H+ + UTP C9H11N2O15P3 <-> Diphosphate + UDP-N-acetyl-D-glucosamine  (cytosol)
   Genes: ABAYE0090

5. UDP-N-acetyl-D-glucosamine 2-epimerase (Hydrolysis) (UAG2EMA), EC 3.2.1.183, 5.1.3.14, 5.1.3.7
   H2O + UDP-N-acetyl-D-glucosamine <-> N-Acetyl-D-mannosamine + H+ + UDP C9H11N2O12P2  (cytosol)
   Genes: ABAYE0969

6. UDP-N-acetylglucosamine 2-epimerase (UAG2E), EC 5.1.3.14
   UDP-N-acetyl-D-glucosamine <-> UDP-N-acetyl-D-mannosamine  (cytosol)
   Genes: ABAYE0969

7. UDP-N-acetylglucosamine 1-carboxyvinyltransferase (UAGCVT), EC 2.5.1.7
   Phosphoenolpyruvate + UDP-N-acetyl-D-glucosamine -> Phosphate + UDP-N-acetyl-3-O-(1-carboxyvinyl)-D-glucosamine  (cytosol)
   Genes: ABAYE3133

8. UDP-N-acetylenolpyruvoylglucosamine reductase (UAPGR), EC 1.3.1.98
   H+ + NADPH + UDP-N-acetyl-3-O-(1-carboxyvinyl)-D-glucosamine -> NADP+ + UDP-N-acetylmuramate  (cytosol)
   Genes: ABAYE1526

9. Beta-N-acetylhexosaminidase, cytosol (AHEXASE3), EC 3.2.1.52
   N,N'-diacetylchitobiose + H2O -> 2 N-Acetyl-D-glucosamine  (cytosol)
   Genes: ABAYE3272

Genes: ABAYE0089, ABAYE0167, ABAYE0090, ABAYE0969, ABAYE3133, ABAYE1526, ABAYE3272